# Nucleotide metabolism - Salegentibacter sp. T436
KEGG pathway salt01232
Organism: Salegentibacter sp. T436 (Prokaryotes > Bacteria > Bacteroidota > Salegentibacter)
Genes are placed on KEGG's reference pathway by orthology. The organism may not use every step.
Only part of this genome's gene assignments is listed here.
Class: Pathway map

## Deoxyribonucleotide biosynthesis, ADP/GDP/CDP/UDP => dATP/dGTP/dCTP/dUTP (module M00053, complete in this genome)
Step 1: ADP => dADP. dADP + Thioredoxin disulfide + H2O <=> Thioredoxin + ADP (R02017, EC 1.17.4.1). Catalysed by ribonucleoside-diphosphate reductase alpha chain: AO058_09830, AO058_14255; ribonucleoside-diphosphate reductase beta chain: AO058_03380, AO058_14250.
Step 2: dADP <=> dATP. ATP + dADP <=> ADP + dATP (R01137, EC 2.7.4.6). Catalysed by nucleoside-diphosphate kinase: AO058_16080.
Step 3: New starting compound: GDP => dGDP. dGDP + Thioredoxin disulfide + H2O <=> GDP + Thioredoxin (R02019, EC 1.17.4.1). Catalysed by ribonucleoside-diphosphate reductase alpha chain: AO058_09830, AO058_14255; ribonucleoside-diphosphate reductase beta chain: AO058_03380, AO058_14250.
Step 4: dGDP <=> dGTP. ATP + dGDP <=> ADP + dGTP (R01857, EC 2.7.4.6). Catalysed by nucleoside-diphosphate kinase: AO058_16080.
Step 5: New starting compound: CDP => dCDP. dCDP + Thioredoxin disulfide + H2O <=> Thioredoxin + CDP (R02024, EC 1.17.4.1). Catalysed by ribonucleoside-diphosphate reductase alpha chain: AO058_09830, AO058_14255; ribonucleoside-diphosphate reductase beta chain: AO058_03380, AO058_14250.
Step 6: dCDP <=> dCTP. ATP + dCDP <=> ADP + dCTP (R02326, EC 2.7.4.6). Catalysed by nucleoside-diphosphate kinase: AO058_16080.
Step 7: New starting compound: UDP <=> dUDP. dUDP + Thioredoxin disulfide + H2O <=> Thioredoxin + UDP (R02018, EC 1.17.4.1). Catalysed by ribonucleoside-diphosphate reductase alpha chain: AO058_09830, AO058_14255; ribonucleoside-diphosphate reductase beta chain: AO058_03380, AO058_14250.
Step 8: dUDP <=> dUTP. ATP + dUDP <=> ADP + dUTP (R02331, EC 2.7.4.6). Catalysed by nucleoside-diphosphate kinase: AO058_16080.

## Guanine ribonucleotide biosynthesis, IMP => GDP,GTP (module M00050, complete in this genome)
Step 1: IMP => Xanthosine 5'-phosphate. IMP + NAD+ + H2O <=> Xanthosine 5'-phosphate + NADH + H+ (R01130, EC 1.1.1.205). Catalysed by IMP dehydrogenase: AO058_16825.
Step 2: Xanthosine 5'-phosphate => GMP. ATP + Xanthosine 5'-phosphate + Ammonia <=> AMP + Diphosphate + GMP (R01230, EC 6.3.5.2). Catalysed by GMP synthase (glutamine-hydrolysing): guaA (AO058_15445). Alternatively: ATP + Xanthosine 5'-phosphate + L-Glutamine + H2O <=> AMP + Diphosphate + GMP + L-Glutamate (R01231, EC 6.3.5.2). Catalysed by GMP synthase (glutamine-hydrolysing): guaA.
Step 3: GMP <=> GDP. ATP + GMP <=> ADP + GDP (R00332, EC 2.7.4.8). Catalysed by guanylate kinase: AO058_03560.
Step 4: GDP <=> GTP. ATP + GDP <=> ADP + GTP (R00330, EC 2.7.4.6). Catalysed by nucleoside-diphosphate kinase: AO058_16080.

## Pyrimidine ribonucleotide biosynthesis, UMP => UDP/UTP,CDP/CTP (module M00052, complete in this genome)
Step 1: UMP <=> UDP. ATP + UMP <=> ADP + UDP (R00158, EC 2.7.4.22). Catalysed by uridylate kinase: pyrH (AO058_02670).
Step 2: UDP <=> UTP. ATP + UDP <=> ADP + UTP (R00156, EC 2.7.4.6). Catalysed by nucleoside-diphosphate kinase: AO058_16080.
Step 3: UTP => CTP. ATP + UTP + Ammonia <=> ADP + Orthophosphate + CTP (R00571, EC 6.3.4.2). Catalysed by CTP synthase: AO058_15110. Alternatively: ATP + UTP + L-Glutamine + H2O <=> ADP + Orthophosphate + CTP + L-Glutamate (R00573, EC 6.3.4.2). Catalysed by CTP synthase: AO058_15110.
Step 4: CTP <=> CDP. ATP + CDP <=> ADP + CTP (R00570, EC 2.7.4.6). Catalysed by nucleoside-diphosphate kinase: AO058_16080.

## Adenine ribonucleotide biosynthesis, IMP => ADP,ATP (module M00049, complete in this genome)
Step 1: IMP => N6-(1,2-Dicarboxyethyl)-AMP. GTP + IMP + L-Aspartate <=> GDP + Orthophosphate + N6-(1,2-Dicarboxyethyl)-AMP (R01135, EC 6.3.4.4). Catalysed by adenylosuccinate synthase: AO058_16140.
Step 2: N6-(1,2-Dicarboxyethyl)-AMP => AMP. N6-(1,2-Dicarboxyethyl)-AMP <=> Fumarate + AMP (R01083, EC 4.3.2.2). Catalysed by adenylosuccinate lyase: AO058_13915.
Step 3: AMP <=> ADP. ATP + AMP <=> 2 ADP (R00127, EC 2.7.4.3). Catalysed by adenylate kinase: AO058_01895.
Step 4: ADP <=> ATP. ATP + NDP <=> ADP + Nucleoside triphosphate (R00331, EC 2.7.4.6). Catalysed by nucleoside-diphosphate kinase: AO058_16080.

## Pyrimidine deoxyribonucleotide biosynthesis, UDP => dTTP (module M00938, partly present)
Step 1: UDP <=> dUDP. Reaction R02018 (AO058_09830, AO058_14255, AO058_03380, AO058_14250), as in step 7 of module M00053.
Step 2: dUDP <=> dUTP. Reaction R02331 (AO058_16080), as in step 8 of module M00053.
Step 3: dUTP => dUMP. dUTP + H2O <=> dUMP + Diphosphate (R02100, EC 3.6.1.23). Catalysed by dUTP diphosphatase: AO058_04700.
Step 4: dUMP => dTMP. dUMP + 5,10-Methylenetetrahydrofolate <=> Dihydrofolate + dTMP (R02101, EC 2.1.1.45). Catalysed by thymidylate synthase: AO058_01080.
Step 5: dTMP => dTDP. Reaction R02094.
Step 6: dTDP <=> dTTP. ATP + dTDP <=> ADP + dTTP (R02093, EC 2.7.4.6). Catalysed by nucleoside-diphosphate kinase: AO058_16080.

## Guanine ribonucleotide degradation, GMP => Urate (module M00959, partly present)
Step 1: GMP => Guanosine. GMP + H2O <=> Guanosine + Orthophosphate (R01227, EC 3.1.3.5). Catalysed by 5'-nucleotidase: AO058_16485; 5'/3'-nucleotidase: AO058_07240.
Step 2: Guanosine <=> Guanine. Guanosine + Orthophosphate <=> Guanine + alpha-D-Ribose 1-phosphate (R02147, EC 2.4.2.1). Catalysed by purine-nucleoside phosphorylase: AO058_06040; purine-nucleoside phosphorylase: AO058_12720.
Step 3: Guanine => Xanthine. Guanine + H2O <=> Xanthine + Ammonia (R01676, EC 3.5.4.3). Catalysed by guanine deaminase: AO058_05985.
Step 4: Xanthine => Urate. Reaction R02103 or R02107.

## Further reactions
- IMP => Inosine. IMP + H2O <=> Inosine + Orthophosphate (R01126, EC 3.1.3.5). Catalysed by 5'-nucleotidase: AO058_16485; 5'/3'-nucleotidase: AO058_07240.
- AMP => Adenosine. AMP + H2O <=> Adenosine + Orthophosphate (R00183, EC 3.1.3.5). Catalysed by 5'-nucleotidase: AO058_16485; 5'/3'-nucleotidase: AO058_07240.
- Inosine <=> Hypoxanthine. Inosine + Orthophosphate <=> Hypoxanthine + alpha-D-Ribose 1-phosphate (R01863, EC 2.4.2.1). Catalysed by purine-nucleoside phosphorylase: AO058_06040; purine-nucleoside phosphorylase: AO058_12720.
- Adenine => Hypoxanthine. Adenine + H2O <=> Hypoxanthine + Ammonia (R01244, EC 3.5.4.2). Catalysed by adenine deaminase: AO058_03910.
- dGTP => Deoxyguanosine. dGTP + H2O <=> Deoxyguanosine + Triphosphate (R01856, EC 3.1.5.1). Catalysed by dGTPase: AO058_03385.
- dGMP => Deoxyguanosine. dGMP + H2O <=> Deoxyguanosine + Orthophosphate (R01968, EC 3.1.3.5). Catalysed by 5'-nucleotidase: AO058_16485; 5'/3'-nucleotidase: AO058_07240.
- Deoxyguanosine <=> Guanine. Deoxyguanosine + Orthophosphate <=> Guanine + 2-Deoxy-D-ribose 1-phosphate (R01969, EC 2.4.2.1). Catalysed by purine-nucleoside phosphorylase: AO058_06040; purine-nucleoside phosphorylase: AO058_12720.
- dGMP <=> dGDP. ATP + dGMP <=> ADP + dGDP (R02090, EC 2.7.4.8). Catalysed by guanylate kinase: AO058_03560.
- Uracil => UMP. UMP + Diphosphate <=> Uracil + 5-Phospho-alpha-D-ribose 1-diphosphate (R00966, EC 2.4.2.9). Catalysed by uracil phosphoribosyltransferase: AO058_12785; pyrimidine operon attenuation protein / uracil phosphoribosyltransferase: AO058_14385, AO058_16735.
- UMP => Uridine. UMP + H2O <=> Uridine + Orthophosphate (R00963, EC 3.1.3.5). Catalysed by 5'-nucleotidase: AO058_16485; 5'/3'-nucleotidase: AO058_07240.
- Uridine => UMP. ATP + Uridine <=> ADP + UMP (R00964, EC 2.7.1.48). Catalysed by uridine kinase: AO058_11105.
- Uridine => UMP. GTP + Uridine <=> GDP + UMP (R00968, EC 2.7.1.48). Catalysed by uridine kinase: AO058_11105.
- Uridine <=> Uracil. Uridine + Orthophosphate <=> Uracil + alpha-D-Ribose 1-phosphate (R01876, EC 2.4.2.3). Catalysed by uridine phosphorylase: AO058_12280.
- CMP => Cytidine. CMP + H2O <=> Cytidine + Orthophosphate (R00511, EC 3.1.3.5). Catalysed by 5'-nucleotidase: AO058_16485; 5'/3'-nucleotidase: AO058_07240.
- Cytidine => CMP. ATP + Cytidine <=> ADP + CMP (R00513, EC 2.7.1.48). Catalysed by uridine kinase: AO058_11105.
- CMP <=> CDP. ATP + CMP <=> ADP + CDP (R00512, EC 2.7.4.25). Catalysed by CMP/dCMP kinase: AO058_14555.
- Cytidine => CMP. GTP + Cytidine <=> GDP + CMP (R00517, EC 2.7.1.48). Catalysed by uridine kinase: AO058_11105.
- Cytidine => Uridine. Cytidine + H2O <=> Uridine + Ammonia (R01878, EC 3.5.4.5). Catalysed by cytidine deaminase: AO058_02000.
- dCMP => dUMP. dCMP + H2O <=> dUMP + Ammonia (R01663, EC 3.5.4.12). Catalysed by dCMP deaminase: AO058_03325.
- dUMP => Deoxyuridine. dUMP + H2O <=> Deoxyuridine + Orthophosphate (R02102, EC 3.1.3.5). Catalysed by 5'-nucleotidase: AO058_16485; 5'/3'-nucleotidase: AO058_07240.
- Deoxyuridine => dUMP. ATP + Deoxyuridine <=> ADP + dUMP (R02099, EC 2.7.1.21). Catalysed by thymidine kinase: AO058_03930.
- dCMP => Deoxycytidine. dCMP + H2O <=> Deoxycytidine + Orthophosphate (R01664, EC 3.1.3.5). Catalysed by 5'-nucleotidase: AO058_16485; 5'/3'-nucleotidase: AO058_07240.
- Deoxycytidine => dCMP. ATP + Deoxycytidine <=> ADP + dCMP (R01666, EC 2.7.1.74). Catalysed by deoxyadenosine/deoxycytidine kinase: AO058_01005.
- dCMP <=> dCDP. ATP + dCMP <=> ADP + dCDP (R01665, EC 2.7.4.25). Catalysed by CMP/dCMP kinase: AO058_14555.
- Deoxycytidine => Deoxyuridine. Deoxycytidine + H2O <=> Deoxyuridine + Ammonia (R02485, EC 3.5.4.5). Catalysed by cytidine deaminase: AO058_02000.
- dTMP => Thymidine. dTMP + H2O <=> Thymidine + Orthophosphate (R01569, EC 3.1.3.5). Catalysed by 5'-nucleotidase: AO058_16485; 5'/3'-nucleotidase: AO058_07240.
- Thymidine => dTMP. ATP + Thymidine <=> ADP + dTMP (R01567, EC 2.7.1.21). Catalysed by thymidine kinase: AO058_03930.
- Thymidine <=> Thymine. Thymidine + Orthophosphate <=> Thymine + 2-Deoxy-D-ribose 1-phosphate (R01570, EC 2.4.2.4). Catalysed by thymidine phosphorylase: AO058_13755.
- Adenosine <=> Adenine. Adenosine + Orthophosphate <=> Adenine + alpha-D-Ribose 1-phosphate (R01561, EC 2.4.2.1). Catalysed by purine-nucleoside phosphorylase: AO058_06040; purine-nucleoside phosphorylase: AO058_12720.
- Xanthosine 5'-phosphate => Xanthosine. Xanthosine 5'-phosphate + H2O <=> Xanthosine + Orthophosphate (R02719, EC 3.1.3.5). Catalysed by 5'-nucleotidase: AO058_16485; 5'/3'-nucleotidase: AO058_07240.
- Xanthosine <=> Xanthine. Xanthosine + Orthophosphate <=> Xanthine + alpha-D-Ribose 1-phosphate (R02297, EC 2.4.2.1). Catalysed by purine-nucleoside phosphorylase: AO058_06040; purine-nucleoside phosphorylase: AO058_12720.
- XTP => Xanthosine 5'-phosphate. XTP + H2O <=> Xanthosine 5'-phosphate + Diphosphate (R02720, EC 3.6.1.66). Catalysed by XTP/dITP diphosphohydrolase: AO058_13875.
- dIDP <=> dITP. ATP + dIDP <=> ADP + dITP (R03530, EC 2.7.4.6). Catalysed by nucleoside-diphosphate kinase: AO058_16080.
- dITP => 2'-Deoxyinosine 5'-phosphate. dITP + H2O <=> 2'-Deoxyinosine 5'-phosphate + Diphosphate (R03531, EC 3.6.1.66). Catalysed by XTP/dITP diphosphohydrolase: AO058_13875.
- 2'-Deoxyinosine 5'-phosphate => Deoxyinosine. 2'-Deoxyinosine 5'-phosphate + H2O <=> Deoxyinosine + Orthophosphate (R12958, EC 3.1.3.5). Catalysed by 5'-nucleotidase: AO058_16485; 5'/3'-nucleotidase: AO058_07240.
- Deoxyinosine <=> Hypoxanthine. Deoxyinosine + Orthophosphate <=> Hypoxanthine + 2-Deoxy-D-ribose 1-phosphate (R02748, EC 2.4.2.1). Catalysed by purine-nucleoside phosphorylase: AO058_06040; purine-nucleoside phosphorylase: AO058_12720.
- IDP <=> ITP. ATP + IDP <=> ADP + ITP (R00722, EC 2.7.4.6). Catalysed by nucleoside-diphosphate kinase: AO058_16080.
- dAMP <=> dADP. ATP + dAMP <=> ADP + dADP (R01547, EC 2.7.4.3). Catalysed by adenylate kinase: AO058_01895.
- dAMP => Deoxyadenosine. dAMP + H2O <=> Deoxyadenosine + Orthophosphate (R02088, EC 3.1.3.5). Catalysed by 5'-nucleotidase: AO058_16485; 5'/3'-nucleotidase: AO058_07240.
- Deoxyadenosine => dAMP. ATP + Deoxyadenosine <=> ADP + dAMP (R02089, EC 2.7.1.76). Catalysed by deoxyadenosine/deoxycytidine kinase: AO058_01005.
- Deoxyadenosine <=> Adenine. Deoxyadenosine + Orthophosphate <=> Adenine + 2-Deoxy-D-ribose 1-phosphate (R02557, EC 2.4.2.1). Catalysed by purine-nucleoside phosphorylase: AO058_06040; purine-nucleoside phosphorylase: AO058_12720.

## Modules complete in this genome
- Adenine ribonucleotide biosynthesis, IMP => ADP,ATP (M00049)
- Guanine ribonucleotide biosynthesis, IMP => GDP,GTP (M00050)
- Pyrimidine ribonucleotide biosynthesis, UMP => UDP/UTP,CDP/CTP (M00052)
- Deoxyribonucleotide biosynthesis, ADP/GDP/CDP/UDP => dATP/dGTP/dCTP/dUTP (M00053)
